One subsystem of Lactobacillus homohiochii strain DSM 20571 (Tjmoutinho/Lactobacillus), a genome-scale metabolic model of Fructilactobacillus fructivorans: 11 reactions and 7 genes.
The model file names no subsystems; reactions are grouped by the subsystem or pathway that their identifiers have in BiGG, VMH, KEGG or MetaCyc, so a group may be only a fragment of its pathway.

- Ornithine + H+ → CO2 + Putrescine in the cytosol. L-ornithine carboxy-lyase (putrescine-forming) (EC 4.1.1.17), encoded by 33961_._3_._peg_._92.
- L-Glutamate5-semialdehyde → H2O + H+ + 1-Pyrroline-5-carboxylate in the cytosol. L-glutamate 5-semialdehyde dehydratase (spontaneous), no gene assigned.
- NADP + L-Proline ⇌ NADPH + 2 H+ + 1-Pyrroline-5-carboxylate in the cytosol. L-Proline:NADP+ 5-oxidoreductase (EC 1.5.1.2), encoded by 33961_._3_._peg_._1094.
- NAD + L-Proline ⇌ NADH + 2 H+ + 1-Pyrroline-5-carboxylate in the cytosol. L-Proline:NAD+ 5-oxidoreductase (EC 1.5.1.2), encoded by 33961_._3_._peg_._1094.
- H2O + NADP + gamma-glutamyl-gamma-butyraldehyde → NADPH + 2 H+ + gamma-Glutamyl-GABA in the cytosol. gamma-glutamyl-gamma aminobutyric acid dehydrogenase (EC 1.2.1.-), encoded by 33961_._3_._peg_._87.
- H2O + L-Arginine → NH3 + Citrulline in the cytosol. L-Arginine iminohydrolase (EC 3.5.3.6), encoded by (33961_._3_._peg_._637 or 33961_._3_._peg_._701) or (33961_._3_._peg_._637 or 33961_._3_._peg_._701).
- H2O + 4-Guanidinobutanoate ⇌ Urea + GABA in the cytosol. 4-Guanidinobutanoate amidinohydrolase (EC 3.5.3.7), encoded by 33961_._3_._peg_._913.
- H2O + NAD + 4-Aminobutanal → NADH + 2 H+ + GABA in the cytosol. 4-aminobutanal:NAD+ 1-oxidoreductase (EC 1.2.1.-, 1.2.1.19, 1.2.1.3), encoded by 33961_._3_._peg_._87.
- H2O + NAD + gamma-glutamyl-gamma-butyraldehyde → NADH + 2 H+ + gamma-Glutamyl-GABA in the cytosol. rxn05126 (EC 1.2.1.-), encoded by 33961_._3_._peg_._87.
- 2 H2O + 2 H+ + N2-Succinyl-L-arginine → CO2 + 2 NH3 + N2-Succinyl-L-ornithine in the cytosol. N2-succinyl-L-arginine iminohydrolase (decarboxylating) (EC 2.6.1.69, 3.5.3.23), encoded by 33961_._3_._peg_._637 or 33961_._3_._peg_._701.
- Ornithine + Carbamoylphosphate → Phosphate + H+ + Citrulline in the cytosol. Carbamoyl-phosphate:L-ornithine carbamoyltransferase (EC 2.1.3.3), encoded by 33961_._3_._peg_._638.

Subsystem: Arginine and proline metabolism